One subsystem of AGORA2 Streptococcus pneumoniae GA17371, a genome-scale metabolic model of Streptococcus pneumoniae GA17371, version 2.01: 6 reactions and 5 genes.

- D-Glutamate <=> L-glutamate in the cytosol. glutamate racemase (EC 5.1.1.3), encoded by 760786.3.1817.peg.
- 2-Oxoglutarate + L-alanine <=> L-glutamate + Pyruvate in the cytosol. L-Alanine Transaminase (EC 2.6.1.2), encoded by 760786.3.1962.peg.
- ATP + L-glutamate + Ammonium => ADP + L-glutamine + H+ + phosphate in the cytosol. Glutamine Synthetase (EC 6.3.1.2), encoded by 760786.3.510_18.peg.
- 2 L-glutamate + NADP+ <=> 2-Oxoglutarate + L-glutamine + H+ + NADPH in the cytosol. L-Glutamate:NADP+ oxidoreductase (transaminating) (EC 1.4.1.13), encoded by unknown gene and SPAR45_RS08060.
- L-glutamate + H2O + NADP+ <=> 2-Oxoglutarate + H+ + NADPH + Ammonium in the cytosol. glutamate dehydrogenase (NADP) (EC 1.4.1.4), encoded by 760786.3.1260_8.peg.
- 1-Pyrroline-5-carboxylate + 2 H2O + NAD+ => L-glutamate + H+ + NADH in the cytosol. 1-pyrroline-5-carboxylate dehydrogenase (EC 1.5.1.12), no gene assigned.

Subsystem: Glutamate metabolism